Propanoate metabolism in Actinomyces timonensis DSM 23838
Subsystem of 521393.3 (emmamglass/ProbioticsAndWomensHealth), a genome-scale metabolic model of Actinomyces timonensis DSM 23838. It holds 4 reactions and 5 genes.
The model file names no subsystems; reactions are grouped by the subsystem or pathway that their identifiers have in BiGG, VMH, KEGG or MetaCyc, so a group may be only a fragment of its pathway.
The model names genes by KEGG entries, such as actc:CHIBA101_0655. These are probably homologs, not this organism's own genes.

- Propionate + ATP <=> Propionyl phosphate + ADP in the cytosol. ATP:propanoate phosphotransferase (EC 2.7.2.1, 2.7.2.15), encoded by actc:CHIBA101_0655.
- Phosphate + Propionyl-CoA <=> CoA + Propionyl phosphate in the cytosol. PTAALT-RXN (EC 2.3.1.-, 2.3.1.222, 2.3.1.8), encoded by actp:B6G06_06920.
- 2-Hydroxybutyrate + NAD <=> NADH + H+ + 2-Oxobutyrate in the cytosol. 2-Hydroxybutyrate:NAD+ oxidoreductase (EC 1.1.1.27), encoded by actc:CHIBA101_1581.
- 2-Oxobutyrate + CoA <=> Propionyl-CoA + Formate in the cytosol. 2-Oxobutanoate formate lyase (EC 2.3.1.-, 2.3.1.54), encoded by actc:CHIBA101_1383 or actc:CHIBA101_1384.

Genes: actc:CHIBA101_1383, actc:CHIBA101_1384, actc:CHIBA101_0655, actc:CHIBA101_1581, actp:B6G06_06920